Mannan Metabolism in an organism or community that the file does not name
Subsystem of SRR9220351.asm1 (Gibbons-Lab/2021_microbiome_course_data), a genome-scale metabolic model of an organism or community that the file does not name. It holds 4 reactions and 1 gene.
The model file names no subsystems; reactions are grouped by the subsystem or pathway that their identifiers have in BiGG, VMH, KEGG or MetaCyc, so a group may be only a fragment of its pathway.

1. Hydrolysis of galactomannan (GALMAN4)
   Galactomannan(n=4 repeat units mannose, alpha-1,4 man) + 3 H2O → D-Galactose + 3 D-Mannose  (cytosol)
   Genes: k141_155_29

2. Hydrolysis of galactomannan (GALMAN6)
   Galactomannan(n=6 repeat units mannose, alpha-1,4 man) + 5 H2O → 2 D-Galactose + 4 D-Mannose  (cytosol)
   Genes: k141_155_29

3. Mannase (MANA2)
   H2O + Mannotriose (beta-1,4) → D-Mannose + Mannobiose (beta-1,4)  (cytosol)

4. Mannase (MANA1)
   H2O + Mannobiose (beta-1,4) → 2 D-Mannose  (cytosol)